Pyrimidine catabolism in Acidaminococcus fermentans DSM 20731
Subsystem of AGORA 1.03 Acidaminococcus fermentans DSM 20731, a genome-scale metabolic model of Acidaminococcus fermentans DSM 20731. It holds 13 reactions and 10 genes.

1. DCMP Deaminase, EC 3.5.4.12
   dCMP + H2O + H+ <=> dUMP + Ammonium  (cytosol)
   Genes: g.2555.peg.1900

2. 5-Nucleotidase (dUMP), EC 3.1.3.5, 3.1.3.89
   dUMP + H2O => Deoxyuridine + phosphate  (cytosol)
   Genes: g.2555.peg.1693

3. dCTP aminohydrolase (dUMP-forming)
   dCTP + 2 H2O => dUMP + Ammonium + Diphosphate  (cytosol)
   Genes: g.2555.peg.1811

4. Dihydropyrimidinase (5, 6-Dihydrouracil), EC 3.5.2.2
   5,6-dihydrouracil + H2O => N-carbamoyl-beta-alaninate + H+  (cytosol)
   Genes: g.2555.peg.619 or g.2555.peg.108 or g.2555.peg.1639

5. Dihydropyrimidinase (Dihydrothymine), EC 3.5.2.2
   5,6-dihydrothymine + H2O => 3-Ureidoisobutyrate + H+  (cytosol)
   Genes: g.2555.peg.1639 or g.2555.peg.619 or g.2555.peg.108

6. DUTP Diphosphatase, EC 3.6.1.-, 3.6.1.23, 3.6.1.9
   dUTP + H2O => dUMP + H+ + Diphosphate  (cytosol)
   Genes: g.2555.peg.734 or g.2555.peg.1808

7. 5-Nucleotidase (UMP), EC 3.1.3.5
   H2O + UMP => phosphate + Uridine  (cytosol)
   Genes: g.2555.peg.1693

8. Pyrimidine-Nucleoside Phosphorylase (Uracil), EC 2.4.2.2, 2.4.2.3
   phosphate + Uridine <=> alpha-D-Ribose 1-phosphate + uracil  (cytosol)
   Genes: g.2555.peg.1325

9. 5-Nucleotidase (dCMP), EC 3.1.3.5, 3.1.3.89
   dCMP + H2O => Deoxycytidine + phosphate  (cytosol)
   Genes: g.2555.peg.1693

10. Deoxycytidine Deaminase, EC 3.5.4.5
   Deoxycytidine + H2O + H+ => Deoxyuridine + Ammonium  (cytosol)
   Genes: g.2555.peg.1811 or g.2555.peg.236

11. 5-Nucleotidase (CMP), EC 3.1.3.5, 3.1.3.91
   CMP + H2O => Cytidine + phosphate  (cytosol)
   Genes: g.2555.peg.1693

12. Cytidine Deaminase, EC 3.5.4.5
   Cytidine + H2O + H+ => Ammonium + Uridine  (cytosol)
   Genes: g.2555.peg.1811 or g.2555.peg.236

13. 5-Nucleotidase (dTMP), EC 3.1.3.35, 3.1.3.5, 3.1.3.89
   dTMP + H2O => phosphate + Thymidine  (cytosol)
   Genes: g.2555.peg.1693

Genes: g.2555.peg.1811, g.2555.peg.236, g.2555.peg.1900, g.2555.peg.619, g.2555.peg.108, g.2555.peg.1639, g.2555.peg.734, g.2555.peg.1808, g.2555.peg.1693, g.2555.peg.1325